L_acidophilus (behzadk/ParaGEM): Lipids
Organism: an organism or community that the file does not name
12 reactions and 1 gene.
The model file names no subsystems; reactions are grouped by the subsystem or pathway that their identifiers have in BiGG, VMH, KEGG or MetaCyc, so a group may be only a fragment of its pathway.

1. Acetyl CoA C acyltransferase  decanoyl CoA, EC 2.3.1.16
   Acetyl-CoA + Decanoyl CoA ⇌ 3-Oxododecanoyl-CoA + CoA  (cytosol)

2. Acyl CoA dehydrogenase  decanoyl CoA, EC 1.1.1, 1.3.99.3
   NAD+ + Decanoyl CoA ⇌ Trans-Dec-2-enoyl-CoA + H+ + NADH  (cytosol)

3. Fatty acid  CoA ligase  Iso C140
   ATP + CoA + Fatty acid (Iso-C14:0) → AMP + Diphosphate + Iso C140 CoA  (cytosol)

4. 1 acylglycerol 3 phosphate O acyltransferase
   0.1 Palmitoyl-CoA (n-C16:0CoA) + 0.03 Tetradecanoyl-CoA (n-C14:0CoA) + 0.01 1 Acyl sn glycerol 3 phsophate + 0.07 Iso C170 CoA + 0.17 Anteiso C170 CoA + 0.01 Iso C140 CoA + 0.2 Iso C150 CoA + 0.34 Anteiso C150 CoA + 0.05 Iso C160 CoA + 0.03 Stearyl CoA n C180CoA ⇌ CoA + 0.01 1 2 diacyl sn glycerol 3 phosphate  (cytosol)
   Genes: AAV43103_1

5. Phosphatidic acid phosphatase
   H2O + 0.01 1 2 diacyl sn glycerol 3 phosphate → Phosphate + 0.01 1 2 diacylglycerol  (cytosol)

6. UDP glucosyltransferase  diglucosyl
   2 UDPglucose + 0.01 1 2 diacylglycerol → 2 H+ + 2 UDP + 0.01 Diglucosyl 1 2 diacylglycerol  (cytosol)

7. Glycerol 3 phosphate O acyltransferase
   Glycerol 3-phosphate + 0.1 Palmitoyl-CoA (n-C16:0CoA) + 0.03 Tetradecanoyl-CoA (n-C14:0CoA) + 0.07 Iso C170 CoA + 0.17 Anteiso C170 CoA + 0.01 Iso C140 CoA + 0.2 Iso C150 CoA + 0.34 Anteiso C150 CoA + 0.05 Iso C160 CoA + 0.03 Stearyl CoA n C180CoA → CoA + 0.01 1 Acyl sn glycerol 3 phsophate  (cytosol)

8. Fatty acid  CoA ligase  anteiso C150
   ATP + CoA + Fatty acid (Anteiso-C15:0) → AMP + Diphosphate + Anteiso C150 CoA  (cytosol)

9. Fatty acid  CoA ligase  Iso C150
   ATP + CoA + Fatty acid (Iso-C15:0) → AMP + Diphosphate + Iso C150 CoA  (cytosol)

10. Fatty acid  CoA ligase  Iso C160
   ATP + CoA + Fatty acid (iso-C16:0) → AMP + Diphosphate + Iso C160 CoA  (cytosol)

11. Fatty acid  CoA ligase  anteiso C170
   ATP + CoA + Fatty acid (Anteiso-C17:0) → AMP + Diphosphate + Anteiso C170 CoA  (cytosol)

12. Fatty acid  CoA ligase  Iso C170
   ATP + CoA + Fatty acid (Iso-C17:0) → AMP + Diphosphate + Iso C170 CoA  (cytosol)